Thiamine metabolism in Saccharomyces cerevisiae S288C
Subsystem of Model Exported from COBRA Toolbox (hongzhonglu/yeast_GEM_multi_omics_analysis), a genome-scale metabolic model of Saccharomyces cerevisiae S288C. It holds 12 reactions and 7 genes.

1. 4-amino-5-hydroxymethyl-2-methylpyrimidine synthetase
   5'-phosphoribosyl-5-aminoimidazole → 4-amino-5-hydroxymethyl-2-methylpyrimidine + glycolaldehyde + H+ + phosphate  (cytoplasm)
   Genes: THI5 [YFL058W]
   Note: model.S(601,2491) curated (PR #222)

2. hydroxymethylpyrimidine kinase (ATP)
   4-amino-5-hydroxymethyl-2-methylpyrimidine + ATP → 4-amino-2-methyl-5-phosphomethylpyrimidine + ADP + H+  (cytoplasm)
   Genes: THI20 [YOL055C] or THI21 [YPL258C] or THI22 [YPR121W]

3. phosphomethylpyrimidine kinase
   4-amino-2-methyl-5-phosphomethylpyrimidine + ATP → 4-amino-2-methyl-5-diphosphomethylpyrimidine + ADP  (cytoplasm)
   Genes: THI20 [YOL055C] or THI21 [YPL258C] or THI22 [YPR121W]

4. thiamine-phosphate diphosphorylase
   4-amino-2-methyl-5-diphosphomethylpyrimidine + 4-methyl-5-(2-phosphonooxyethyl)thiazole + H+ → diphosphate + TMP  (cytoplasm)
   Genes: THI6 [YPL214C]

5. thiamine-phosphate kinase
   ATP + TMP → ADP + TDP  (cytoplasm)

6. thiamine phosphate synthase
   4-amino-2-methyl-5-diphosphomethylpyrimidine + 2 H+ + 2-(2-carboxy-4-methylthiazol-5-yl)ethyl phosphate ⇌ CO2 + diphosphate + TMP  (cytoplasm)
   Genes: THI6 [YPL214C]
   Note: New rxns from databases curation (PR #304)

7. thiaminase
   H2O + thiamine → 4-amino-5-hydroxymethyl-2-methylpyrimidine + 5-(2-hydroxyethyl)-4-methylthiazole + H+  (cytoplasm)

8. hydroxyethylthiazole kinase
   5-(2-hydroxyethyl)-4-methylthiazole + ATP → 4-methyl-5-(2-phosphonooxyethyl)thiazole + ADP + H+  (cytoplasm)
   Genes: THI6 [YPL214C]

9. thiazole phosphate synthesis (ribose 5-phosphate)
   H+ + L-cysteine + L-glycine + O-acetyl-L-homoserine + ribose-5-phosphate → 4-methyl-5-(2-phosphonooxyethyl)thiazole + acetate + ammonium + CO2 + gamma-aminobutyrate + 3 H2O + pyruvate  (cytoplasm)

10. thiazole phosphate synthesis (xylulose 5-phosphate)
   D-xylulose 5-phosphate + H+ + L-cysteine + L-glycine + O-acetyl-L-homoserine → 4-methyl-5-(2-phosphonooxyethyl)thiazole + acetate + ammonium + CO2 + gamma-aminobutyrate + 3 H2O + pyruvate  (cytoplasm)

11. L-cysteine:sulfur-acceptor sulfurtransferase
   (sulfur carrier)-H + L-cysteine ⇌ L-alanine + (sulfur carrier)-SH  (cytoplasm)
   Genes: NFS1 [YCL017C]
   Note: added after new annotation (PR #142)

12. farnesyl diphosphatase
   farnesyl diphosphate + H2O → diphosphate + farnesol  (cytoplasm)
   Genes: PHO8 [YDR481C]
   Note: New rxns from databases curation (PR #304)